De Novo Triacylglycerol Biosynthesis TG(i-19:0/a-25:0/a-21:0) (PW149099)

Organism: Mus musculus
Category: Metabolic
Propagated by homology from PW040623

Summary
A triglyceride (TG, triacylglycerol, TAG, or triacylglyceride) is an ester derived from glycerol and three fatty acids. Triglycerides are the main constituents of body fat in humans and other animals, as well as vegetable fat. They are also present in the blood to enable the bidirectional transference of adipose fat and blood glucose from the liver, and are a major component of human skin oils. (Wikipedia) De novo biosynthesis of triglycerides is also known as the phosphatidic acid pathway, and it is mainly associated with the liver and adipose tissue. All membrane-localized enzymes are coloured dark green in the image. First, dihydroxyacetone phosphate (or glycerone phosphate) from glycolysis is used by the cytosolic enzyme glycerol-3-phosphate dehydrogenase [NAD(+)] to synthesize sn-glycerol 3-phosphate. Second, the mitochondrial outer membrane enzyme glycerol-3-phosphate acyltransferase esterifies an acyl-group to the sn-1 position of sn-glycerol 3-phosphate to form 1-acyl-sn-glycerol 3-phosphate (lysophosphatidic acid or LPA). The next three steps are localized to the endoplasmic reticulum membrane. The enzyme 1-acyl-sn-glycerol-3-phosphate acyltransferase converts LPA into phosphatidic acid (1,2-diacyl-sn-glycerol 3-phosphate) by esterifying an acyl-group to the sn-2 position of the glycerol backbone. Next, magnesium-dependent phosphatidate phosphatase catalyzes the conversion of phosphatidic acid into diacylglycerol. Last, the enzyme diacylglycerol O-acyltransferase synthesizes triacylglycerol from diacylglycerol and a fatty acyl-CoA.

Proteins
Glycerol-3-phosphate dehydrogenase [NAD(+)], cytoplasmic (Gpd1, P13707)

Metabolites
Anteisoheneicosanoyl-CoA; Anteisopentacosanoyl-CoA; Coenzyme A; DG(i-19:0/a-25:0/0:0); Dihydroxyacetone phosphate; Glycerol 3-phosphate; Hydrogen Ion; Isononadecanoyl-CoA; LysoPA(i-19:0/0:0); NAD; NADH; PA(i-19:0/a-25:0); Phosphate; TG(i-19:0/a-25:0/a-21:0); Water

Reactions among these elements
1. Dihydroxyacetone phosphate + NADH => Glycerol 3-phosphate + NAD; catalysed by Glycerol-3-phosphate dehydrogenase [NAD(+)], cytoplasmic (Gpd1)
2. Isononadecanoyl-CoA + Glycerol 3-phosphate => Coenzyme A + LysoPA(i-19:0/0:0); catalysed by Glycerol-3-phosphate acyltransferase (Gpam), glycerol-3-phosphate acyltransferase
3. LysoPA(i-19:0/0:0) + Anteisopentacosanoyl-CoA => Coenzyme A + PA(i-19:0/a-25:0); catalysed by 1-Acyl-sn-glycerol-3-phosphate acyltransferase
4. PA(i-19:0/a-25:0) + Water => DG(i-19:0/a-25:0/0:0) + Phosphate; catalysed by Phosphatidate phosphatase
5. DG(i-19:0/a-25:0/0:0) + Anteisoheneicosanoyl-CoA => TG(i-19:0/a-25:0/a-21:0) + Coenzyme A; catalysed by Diacylglycerol O-acyltransferase